One subsystem of bigg_universe (cdanielmachado/carveme), a genome-scale metabolic model of an organism or community that the file does not name: 155 reactions (part 2 of 2).
The model file names no subsystems; reactions are grouped by the subsystem or pathway that their identifiers have in BiGG, VMH, KEGG or MetaCyc, so a group may be only a fragment of its pathway.

- Cis-hexadec-9-enoyl-[acyl-carrier protein] (n-C16:1) + KDO(2)-lipid IV(A) <-> Acyl carrier protein + KDO(2)-lipid IV(A) with palmitoleoyl in the cytosol. Endotoxin Synthesis (palmitoleoyl ACP), no gene assigned. MetaNetX MNXR97903.
- KDO(2)-lipid IV(A) with palmitoleoyl + Myristoyl-ACP (n-C14:0ACP) <-> Acyl carrier protein + Cold adapted KDO(2)-lipid (A) in the cytosol. Endotoxin Synthesis (myristoyl transferase), no gene assigned. MetaNetX MNXR97904.
- (R)-3-Hydroxytetradecanoyl-[acyl-carrier protein] + UDP-3-O-(3-hydroxytetradecanoyl)-D-glucosamine <-> Acyl carrier protein + H+ + UDP-2,3-bis(3-hydroxytetradecanoyl)glucosamine in the cytosol. UDP-3-O-(3-hydroxymyristoyl)glucosamine acyltransferase (EC 2.3.1.191), no gene assigned. KEGG R04550; MetaNetX MNXR105007.
- (R)-3-Hydroxytetradecanoyl-[acyl-carrier protein] + UDP-3-N-(3-hydroxytetradecanoyl)-glucose-2,3-diamine <-> Acyl carrier protein + H+ + UDP-2,3-bis(3-hydroxytetradecanoyl)glucosediamine in the cytosol. UDP-3-N-(3-hydroxymyristoyl)glucosediamine 2-N-acyltransferase, no gene assigned. MetaNetX MNXR105008.
- (R)-3-Hydroxytetradecanoyl-[acyl-carrier protein] + UDP-N-acetyl-D-glucosamine <-> Acyl carrier protein + UDP-3-O-(3-hydroxytetradecanoyl)-N-acetylglucosamine in the cytosol. UDP-N-acetylglucosamine acyltransferase (EC 2.3.1.129), no gene assigned. KEGG R04567; MetaNetX MNXR105028.
- (R)-3-Hydroxytetradecanoyl-[acyl-carrier protein] + UDP-2-N-acetylglucose-2,3-diamine <-> Acyl carrier protein + H+ + UDP-3-N-(3-hydroxytetradecanoyl)-2-N-acetylglucosediamine in the cytosol. UDP-2-N-acetylglucose-2,3-diamine acyltransferase, no gene assigned. MetaNetX MNXR105029.
- H2O + UDP-3-N-(3-hydroxytetradecanoyl)-2-N-acetylglucosediamine <-> Acetate + UDP-3-N-(3-hydroxytetradecanoyl)-glucose-2,3-diamine in the cytosol. UDP-3-N-2-N-acetylglucosediamine deacetylase, no gene assigned. MetaNetX MNXR105111.
- H2O + UDP-3-O-(3-hydroxytetradecanoyl)-N-acetylglucosamine <-> Acetate + UDP-3-O-(3-hydroxytetradecanoyl)-D-glucosamine in the cytosol. UDP-3-O-acetylglucosamine deacetylase (EC 3.5.1.108), no gene assigned. Rhea 25209, 25210; KEGG R04587; MetaNetX MNXR105110.
- 2,3-Bis(3-hydroxytetradecanoyl)-beta-D-glucosediamine 1-phosphate + UDP-2,3-bis(3-hydroxytetradecanoyl)glucosediamine <-> H+ + Lipid A Disaccharide (glucosediaminyl) + UDP in the cytosol. Lipid A disaccaride synthase (glucosediaminyl), no gene assigned. MetaNetX MNXR101120.
- ATP + Lipid A Disaccharide (glucosediaminyl) <-> ADP + H+ + 2,3,2'3'-Tetrakis(beta-hydroxymyristoyl)-D-glucosaminyl-1,6-beta-D-glucosediaminyl 1,4'-bisphosphate in the cytosol. Tetraacyldisaccharide 4'kinase (glucosediaminyl), no gene assigned. MetaNetX MNXR104763.
- CMP-3-deoxy-D-manno-octulosonate + 2,3,2'3'-Tetrakis(beta-hydroxymyristoyl)-D-glucosaminyl-1,6-beta-D-glucosediaminyl 1,4'-bisphosphate <-> CMP + H+ + KDO-lipid IV(A) (glucosediaminyl) in the cytosol. 3-deoxy-D-manno-octulosonic acid transferase (glucosediaminyl), no gene assigned. MetaNetX MNXR101687.
- CMP-3-deoxy-D-manno-octulosonate + KDO-lipid IV(A) (glucosediaminyl) <-> CMP + H+ + KDO(2)-lipid IV(A) (glucosediaminyl) in the cytosol. 3-deoxy-D-manno-octulosonic acid transferase (glucosediaminyl), no gene assigned. MetaNetX MNXR101685.
- H2O + UDP-2,3-bis(3-hydroxytetradecanoyl)glucosediamine <-> 2 H+ + 2,3-Bis(3-hydroxytetradecanoyl)-beta-D-glucosediamine 1-phosphate + UMP in the cytosol. UDP-N-2,N-3-di-(3-hydroxyacyl)glucosediamine pyrophosphatase, no gene assigned. MetaNetX MNXR105171.
- ATP [cytosol] + H2O [cytosol] + Cold adapted KDO(2)-lipid (A) [cytosol] <-> ADP [cytosol] + H+ [cytosol] + Cold adapted KDO(2)-lipid (A) [periplasm] + Phosphate [cytosol]. Lipid (cold) A transport via ABC system (periplasm), no gene assigned. MetaNetX MNXR101077.
- ATP [cytosol] + H2O [cytosol] + Cold adapted KDO(2)-lipid (A) [periplasm] <-> ADP [cytosol] + H+ [cytosol] + Cold adapted KDO(2)-lipid (A) [extracellular space] + Phosphate [cytosol]. Cold lipid A transport via ABC system (periplasm to extracellular), no gene assigned. MetaNetX MNXR96766.
- Cold adapted KDO(2)-lipid (A) [periplasm] <-> Cold adapted KDO(2)-lipid (A) [extracellular space]. Cold lipid A transport via vector (periplasm to extracellular), no gene assigned. MetaNetX MNXR96767.
- ADP-L-glycero-D-manno-heptose + KDO(2)-lipid (A) (glucosediaminyl) <-> ADP + H+ + Heptosyl-kdo2-lipidA (glucosediaminyl) in the cytosol. Heptosyltransferase I (LPS core synthesis) (glucosediaminyl), no gene assigned. MetaNetX MNXR100603.
- ADP-L-glycero-D-manno-heptose + Heptosyl-kdo2-lipidA (glucosediaminyl) <-> ADP + H+ + Heptosyl-heptosyl-kdo2-lipidA (glucosediaminyl) in the cytosol. Heptosyltransferase II (LPS core synthesis) (glucosediaminyl), no gene assigned. MetaNetX MNXR100605.
- Heptosyl-heptosyl-kdo2-lipidA (glucosediaminyl) + UDPglucose <-> Glucosyl-heptosyl-heptosyl-kdo2-lipidA (glucosediamine) + H+ + UDP in the cytosol. Glucosyltransferase (LPS core synthesis) (glucosediamine) (glucosyl-(1->4Hep1)-heptosyl-(1->3)-heptosyl-(1->5)-kdo2-lipidA), no gene assigned. MetaNetX MNXR143141.
- ADP-L-glycero-D-manno-heptose + Glucosyl-heptosyl-heptosyl-kdo2-lipidA (glucosediamine) <-> ADP + H+ + Heptosyl-glucosyl-heptosyl-heptosyl-kdo2-lipidA (glucosediamine) in the cytosol. Heptosyltransferase (LPS core synthesis) (glucosediamine) (heptosyl-(1->3Hep2)-glucosyl-(1->4Hep1)-heptosyl-(1->3)-heptosyl-(1->5)-kdo2-lipidA), no gene assigned. MetaNetX MNXR100609.
- ATP [cytosol] + H2O [cytosol] + Heptosyl-glucosyl-heptosyl-heptosyl-kdo2-lipidA (glucosediamine) [cytosol] <-> ADP [cytosol] + H+ [cytosol] + Heptosyl-glucosyl-heptosyl-heptosyl-kdo2-lipidA (glucosediamine) [periplasm] + Phosphate [cytosol]. Geobacter metallireucens modelified lipid A transport via ABC system (periplasm), no gene assigned. MetaNetX MNXR100375.
- ADP-L-glycero-D-manno-heptose + KDO(2)-lipid (A) <-> ADP + H+ + Heptosyl-kdo2-lipidA in the cytosol. Heptosyltransferase I (LPS core synthesis) (EC 2.4), no gene assigned. Rhea 28402, 28403; MetaNetX MNXR100602.
- ADP-L-glycero-D-manno-heptose + Heptosyl-kdo2-lipidA <-> ADP + H+ + Heptosyl-heptosyl-kdo2-lipidA in the cytosol. Heptosyltransferase II (LPS core synthesis) (EC 2), no gene assigned. Rhea 28538, 28539; MetaNetX MNXR100604.
- Heptosyl-heptosyl-kdo2-lipidA + UDPglucose <-> Glucosyl-heptosyl-heptosyl-kdo2-lipidA + H+ + UDP in the cytosol. Glucosyltransferase (LPS core synthesis) (glucosyl-(1->4Hep1)-heptosyl-(1->3)-heptosyl-(1->5)-kdo2-lipidA), no gene assigned. MetaNetX MNXR143140.
- ADP-L-glycero-D-manno-heptose + Glucosyl-heptosyl-heptosyl-kdo2-lipidA <-> ADP + H+ + Heptosyl-glucosyl-heptosyl-heptosyl-kdo2-lipidA in the cytosol. Heptosyltransferase (LPS core synthesis) (heptosyl-(1->3Hep2)-glucosyl-(1->4Hep1)-heptosyl-(1->3)-heptosyl-(1->5)-kdo2-lipidA), no gene assigned. MetaNetX MNXR100608.
- ATP [cytosol] + H2O [cytosol] + Heptosyl-glucosyl-heptosyl-heptosyl-kdo2-lipidA [cytosol] <-> ADP [cytosol] + H+ [cytosol] + Heptosyl-glucosyl-heptosyl-heptosyl-kdo2-lipidA [periplasm] + Phosphate [cytosol]. Geobacter metallireucens modelified lipid A transport via ABC system (periplasm), no gene assigned. MetaNetX MNXR100373.
- ATP + Heptosyl-heptosyl-kdo2-lipidA <-> ADP + H+ + Phospho-heptosyl-heptosyl-kdo2-lipidA in the cytosol. LPS heptose kinase I (LPS core synthesis), no gene assigned. MetaNetX MNXR138511.
- ADP-L-glycero-D-manno-heptose + Phospho-heptosyl-heptosyl-kdo2-lipidA <-> ADP + H+ + Heptosyl-phospho-heptosyl-heptosyl-kdo2-lipidA in the cytosol. Heptosyltransferase III (LPS core synthesis), no gene assigned. MetaNetX MNXR100606.
- ATP + Heptosyl-phospho-heptosyl-heptosyl-kdo2-lipidA <-> ADP + H+ + Phospho-heptosyl-phospho-heptosyl-heptosyl-kdo2-lipidA in the cytosol. LPS heptose kinase II (LPS core synthesis), no gene assigned. MetaNetX MNXR138512.
- CMP-3-deoxy-D-manno-octulosonate + Phospho-heptosyl-phospho-heptosyl-heptosyl-kdo2-lipidA <-> CMP + H+ + Kdo-phospho-heptosyl-phospho-heptosyl-heptosyl-kdo2-lipidA in the cytosol. 3-deoxy-D-manno-octulosonic acid transferase III (LPS core biosynthesis), no gene assigned. MetaNetX MNXR101686.
- ATP + Heptosyl-phospho-heptosyl-heptosyl-kdo2-lipidA <-> ADP + H+ + R1 inner core oligosaccharide lipid A E coli C131H210N2O63P4 in the cytosol. LPS heptose kinase II  LPS core synthesis, no gene assigned. MetaNetX MNXR138513.
- CMP-3-deoxy-D-manno-octulosonate + Heptosyl-phospho-heptosyl-heptosyl-kdo2-lipidA <-> CMP + H+ + Inner-core-oligosaccharide-lipid-A-E-coli min in the cytosol. 3 deoxy D manno octulosonic acid transferase III LPS core biosynthesis minimal, no gene assigned.
- Inner-core-oligosaccharide-lipid-A-E-coli min + UDPglucose <-> Glucosyl-inner-core-oligosaccharide-lipid-A min + H+ + UDP in the cytosol. Glucosyltransferase I LPS core synthesis min, no gene assigned.
- Glucosyl-inner-core-oligosaccharide-lipid-A min + UDPglucose <-> Galactosyl-glucosyl-inner-core-oligosaccharide-lipid-A min + H+ + UDP in the cytosol. Galactosyltransferase I LPS core synthesis min, no gene assigned.
- Galactosyl-glucosyl-inner-core-oligosaccharide-lipid-A min + UDPglucose <-> Glucosyl-galactosyl-glucosyl-inner-core-oligosaccharide-lipid-A min + H+ + UDP in the cytosol. Glucosyltransferase II LPS core synthesis min, no gene assigned.
- Glucosyl-galactosyl-glucosyl-inner-core-oligosaccharide-lipid-A min + UDPglucose <-> Glucosyl-glucosyl-galactosyl-glucosyl-inner-core-oligosaccharide-lipid-A min + H+ + UDP in the cytosol. Glucosyltransferase III LPS core synthesis min, no gene assigned.
- ADP-L-glycero-D-manno-heptose + Glucosyl-glucosyl-galactosyl-glucosyl-inner-core-oligosaccharide-lipid-A min <-> ADP + Core-oligosaccharide-lipid-A min + H+ in the cytosol. Heptosyltransferase IV LPS core synthesis min, no gene assigned.
- ATP [cytosol] + Core-oligosaccharide-lipid-A min [cytosol] + H2O [cytosol] <-> ADP [cytosol] + Core-oligosaccharide-lipid-A min [periplasm] + H+ [cytosol] + Phosphate [cytosol]. Core oligosaccharide lipid A transport via ABC system periplasm min, no gene assigned.
- Core-oligosaccharide-lipid-A min [periplasm] <-> Core-oligosaccharide-lipid-A min [extracellular space]. Core oligosaccharide lipid A transport via vector periplasm to extracellular min, no gene assigned.
- ATP [cytosol] + H2O [cytosol] + KDO(2)-lipid (A) [cytosol] <-> ADP [cytosol] + H+ [cytosol] + KDO(2)-lipid (A) [periplasm] + Phosphate [cytosol]. Lipid A transport via ABC system (periplasm), no gene assigned. Rhea 35251, 35252; MetaNetX MNXR101082.
- ATP [cytosol] + H2O [cytosol] + KDO(2)-lipid (A) [periplasm] <-> ADP [cytosol] + H+ [cytosol] + KDO(2)-lipid (A) [extracellular space] + Phosphate [cytosol]. Lipid A transport via ABC system (periplasm to extracellular), no gene assigned. MetaNetX MNXR101083.
- H+ + Hexadecanoate (n-C16:0) + KDO(2)-lipid (A) <-> H2O + Hepta-acylated KDO(2)-lipid (A) in the extracellular space. Lipid A:hexadecanoate transferase (n-C16:0) (extracellular membrane), no gene assigned. MetaNetX MNXR101079.
- KDO(2)-lipid (A) [periplasm] <-> KDO(2)-lipid (A) [extracellular space]. Lipid A transport via vector (periplasm to extracellular), no gene assigned. MetaNetX MNXR101084.
- KDO(2)-lipid (A) + Phosphatidylethanolamine (dihexadec-9enoyl, n-C16:1) <-> 1,2-Diacyl-sn-glycerol (dihexadec-9-enoyl, n-C16:1) + Phosphoethanolamine KDO(2)-lipid (A) in the periplasm. Phosphoethanolamine transferase (c-C16:1), no gene assigned. MetaNetX MNXR102499.
- ATP [cytosol] + Phosphoethanolamine KDO(2)-lipid (A) [periplasm] + H2O [cytosol] <-> ADP [cytosol] + Phosphoethanolamine KDO(2)-lipid (A) [extracellular space] + H+ [cytosol] + Phosphate [cytosol]. Phosphoethanolamine lipid A transport via ABC system (periplasm to extracellular), no gene assigned. MetaNetX MNXR97922.
- Phosphoethanolamine KDO(2)-lipid (A) [periplasm] <-> Phosphoethanolamine KDO(2)-lipid (A) [extracellular space]. Phosphoethanolamine lipid A transport via vector (periplasm to extracellular), no gene assigned. MetaNetX MNXR97923.
- KDO(2)-lipid (A) + Phosphatidylethanolamine (dioctadec-11-enoyl, n-C18:1) <-> 1,2-Diacyl-sn-glycerol (dioctadec-11-enoyl, n-C18:1) + Phosphoethanolamine KDO(2)-lipid (A) in the periplasm. Phosphoethanolamine transferase (c-C16:1), no gene assigned. MetaNetX MNXR102500.
- 2-Oxoglutarate + KDO(2)-lipid IV(A) + O2 <-> CO2 + KO-KDO-LIPID A + Succinate in the cytosol. KO-KDO tetra-acyl lipid A synthesis from KDO2 tetra-acyl lipid A, no gene assigned. MetaNetX MNXR100942.
- 2-Oxoglutarate + KDO2-(lauroyl)-lipid4 + O2 <-> CO2 + KO-KDO-pentaacyl-lipid4 + Succinate in the cytosol. KO-KDO penta-acyl lipid A synthesis from KDO2 penta-acyl lipid A, no gene assigned. MetaNetX MNXR100941.
- Undecaprenyl phosphate + Uridine 5''-diphospho-{beta}-4-deoxy-4-formamido-L-arabinose <-> Undecaprenyl phosphate-4-amino-4-formyl-L-arabinose + UDP in the cytosol. Undecaprenyl phosphate-L-Ara4FN transferase, no gene assigned. MetaNetX MNXR105133.
- H2O + Undecaprenyl phosphate-4-amino-4-formyl-L-arabinose <-> Formate + Undecaprenyl phosphate-4-amino-4-deoxy-L-arabinose in the cytosol. Undecaprenyl phosphate-L-Ara4FN formylase, no gene assigned. MetaNetX MNXR105132.
- Undecaprenyl phosphate-4-amino-4-deoxy-L-arabinose [cytosol] <-> Undecaprenyl phosphate-4-amino-4-deoxy-L-arabinose [periplasm]. Transport (cytoplasm to periplasm), no gene assigned. MetaNetX MNXR105114.
- R1 glucosyl glucosyl glucosyl inner core oligosaccharide lipid A C149H240N2O78P4 + UDPgalactose <-> R1 galactosyl glucosyl glucosyl glucosyl inner core oligosaccharide lipid A C155H250N2O83P4 + H+ + UDP in the cytosol. Galactosyltransferase I  LPS R1 core synthesis, no gene assigned. MetaNetX MNXR100004.
- R1 glucosyl glucosyl glucosyl inner core oligosaccharide lipid A with laurate C147H236N2O78P4 + UDPgalactose <-> R1 galactosyl glucosyl glucosyl glucosyl inner core oligosaccharide lipid A with laurate C153H246N2O83P4 + H+ + UDP in the cytosol. Galactosyltransferase I  LPS R1 core synthesis, no gene assigned. MetaNetX MNXR100006.
- R1 galactosyl glucosyl glucosyl glucosyl inner core oligosaccharide lipid A with laurate C153H246N2O83P4 + UDPgalactose <-> Core oligosaccharide lipid A with laurate C159H256N2O88P4 + H+ + UDP in the cytosol. Galactosyltransferase II  LPS R1 core synthesis, no gene assigned. MetaNetX MNXR100007.
- NAD+ + UDPgalacturonate <-> 2 H+ + NADH + UDP-D-glucuronate in the cytosol. UDP-galacturonate 4-epimerase, no gene assigned. MetaNetX MNXR100147.
- NAD+ + UDP-D-glucuronate <-> CO2 + NADH + UDP-4-keto-pyranose in the cytosol. UDP-glucuronate C-4'' decarboxylase (EC 1.1.1.305), no gene assigned. Rhea 24702, 24703; KEGG R07658; MetaNetX MNXR105064.
- L-Glutamate + UDP-4-keto-pyranose <-> 2-Oxoglutarate + Uridine 5''-diphospho-{beta}-4-deoxy-4-amino-L-arabinose in the cytosol. UDP-4''-ketopentose:UDP-4-amino-4-deoxy-L-arabinose aminotransferase (EC 2.6.1.87), no gene assigned. Rhea 24710, 24711; KEGG R07659; MetaNetX MNXR105074.
- L-Glutamate + UDP-2-acetamido-2-deoxy-alpha-D-ribo-hexopyranos-3-ulose <-> 2-Oxoglutarate + UDP-2-N-acetylglucose-2,3-diamine in the cytosol. UDP-2-acetamido-2-deoxy-alpha-D-ribo-hexopyranos-3-ulose 3-aminotransferase, no gene assigned. MetaNetX MNXR105019.
- 10-Formyltetrahydrofolate + Uridine 5''-diphospho-{beta}-4-deoxy-4-amino-L-arabinose <-> H+ + 5,6,7,8-Tetrahydrofolate + Uridine 5''-diphospho-{beta}-4-deoxy-4-formamido-L-arabinose in the cytosol. UDP-L-Ara4N formyltransferase (EC 2.1.2.13), no gene assigned. Rhea 24706, 24707; KEGG R07660; MetaNetX MNXR105113.
- R1 glucosyl inner core oligosaccharide lipid A C137H220N2O68P4 + UDPglucose <-> R1 glucosyl glucosyl inner core oligosaccharide lipid A C143H230N2O73P4 + H+ + UDP in the cytosol. Glucosyltransferase I LPS R1 core synthesis, no gene assigned. MetaNetX MNXR143134.
- R1 glucosyl inner core oligosaccharide lipid A with laurate C135H216N2O68P4 + UDPglucose <-> R1 glucosyl glucosyl inner core oligosaccharide lipid A with laurate C141H226N2O73P4 + H+ + UDP in the cytosol. Glucosyltransferase I LPS R1 core synthesis, no gene assigned. MetaNetX MNXR143135.
- ATP + Heptosyl phospho heptosyl heptosyl kdo2 lipidA with laurate C122H195N2O54P3 <-> ADP + H+ + R1 inner core oligosaccharide lipid A E coli with laurate C129H206N2O63P4 in the cytosol. LPS heptose kinase II  LPS core synthesis, no gene assigned. MetaNetX MNXR100601.
- ATP [cytosol] + H2O [cytosol] + KDO(2)-lipid IV(A) [periplasm] <-> ADP [cytosol] + H+ [cytosol] + KDO(2)-lipid IV(A) [extracellular space] + Phosphate [cytosol]. KDO(2)-lipid IV A transport via ABC system (periplasm to extracellular), no gene assigned. MetaNetX MNXR100900.
- D-Arabinose 5-phosphate + H2O + Phosphoenolpyruvate <-> 3-Deoxy-D-manno-octulosonate 8-phosphate + Phosphate in the cytosol. 3-deoxy -D-manno-octulosonic -acid 8-phosphate synthase (EC 2.5.1.55), no gene assigned. Rhea 14053, 14054; KEGG R03254; MetaNetX MNXR141202.
- H2O + 3-Deoxy-D-manno-octulosonate 8-phosphate <-> 3-Deoxy-D-manno-2-octulosonate + Phosphate in the cytosol. 3-deoxy-manno-octulosonate-8-phosphatase (EC 3.1.3.45), no gene assigned. Rhea 11500, 11501; MetaNetX MNXR141191.
- CTP + 3-Deoxy-D-manno-2-octulosonate <-> CMP-3-deoxy-D-manno-octulosonate + Diphosphate in the cytosol. 3-deoxy-manno-octulosonate cytidylyltransferase (EC 2.7.7.38), no gene assigned. Rhea 23448, 23449; MetaNetX MNXR100932.
- Acetyl-CoA + Rhamanosyl-N-acetylglucosamyl-undecaprenyl diphosphate <-> O-acetyl-rhamanosyl-N-acetylglucosamyl-undecaprenyl diphosphate + CoA in the cytosol. Rhamanosyl-N-acetylglucosamyl-undecaprenyl diphosphate O-acetyltransferase (LPS O16 antigen biosynthesis), no gene assigned. MetaNetX MNXR102081.
- O-acetyl-rhamanosyl-N-acetylglucosamyl-undecaprenyl diphosphate + UDPglucose <-> Glucosyl-O-acetyl-rhamanosyl-N-acetylglucosamyl-undecaprenyl diphosphate + H+ + UDP in the cytosol. Glucosyltransferase I (LPS O16 antigen biosynthesis), no gene assigned. MetaNetX MNXR143258.
- Glucosyl-O-acetyl-rhamanosyl-N-acetylglucosamyl-undecaprenyl diphosphate + UDP-D-galacto-1,4-furanose <-> Galactofuranosyl-glucosyl-O-acetyl-rhamanosyl-N-acetylglucosamyl-undecaprenyl diphosphate + H+ + UDP in the cytosol. Galactofuranosyltransferase (LPS O16 antigen biosynthesis), no gene assigned. MetaNetX MNXR102085.
- Galactofuranosyl-glucosyl-O-acetyl-rhamanosyl-N-acetylglucosamyl-undecaprenyl diphosphate + UDPglucose <-> H+ + O16 antigen undecaprenyl diphosphate + UDP in the cytosol. Glucosyltransferase II (LPS O16 antigen biosynthesis), no gene assigned. MetaNetX MNXR143259.
- O16 antigen undecaprenyl diphosphate [cytosol] <-> O16 antigen undecaprenyl diphosphate [periplasm]. O16 antigen (flippase, cytoplasm to periplasm), no gene assigned. MetaNetX MNXR102082.
- Sedoheptulose 7-phosphate <-> D-Glycero-D-manno-heptose 7-phosphate in the cytosol. Sedoheptulose 7-phosphate isomerase (EC 5.3.1.28), no gene assigned. KEGG R05645, R09768; MetaNetX MNXR139387.
- ATP + D-Glycero-D-manno-heptose 7-phosphate <-> ADP + D-Glycero-D-manno-heptose 1,7-bisphosphate + H+ in the cytosol. D-glycero-D-manno-heptose 7-phosphate kinase, no gene assigned. MetaNetX MNXR143147.
- D-Glycero-D-manno-heptose 1,7-bisphosphate + H2O <-> D-Glycero-D-manno-heptose 1-phosphate + Phosphate in the cytosol. D-glycero-D-manno-heptose 1,7-bisphosphate phosphatase, no gene assigned. MetaNetX MNXR100380.
- ATP + D-Glycero-D-manno-heptose 1-phosphate + H+ <-> ADP-D-glycero-D-manno-heptose + Diphosphate in the cytosol. D-glycero-D-manno-hepose 1-phosphate adenyltransferase (EC 2.7.7.70), no gene assigned. Rhea 27465, 27466; KEGG R05644; MetaNetX MNXR100378.
- ADP-D-glycero-D-manno-heptose <-> ADP-L-glycero-D-manno-heptose in the cytosol. ADP-D-glycero-D-manno-heptose epimerase (EC 5.1.3.20), no gene assigned. Rhea 17577, 17578; KEGG R05176; MetaNetX MNXR95551.
- NAD+ + UDP-N-acetyl-D-glucosamine <-> H+ + NADH + UDP-2-acetamido-2-deoxy-alpha-D-ribo-hexopyranos-3-ulose in the cytosol. UDP-N-acetylglucosamine 3-dehydrogenase, NAD-dependent, no gene assigned. MetaNetX MNXR105018.
- Periplasmic lipid A binding protein + 1' Phosphoethanolamin lipidIVa C70H132N3O26P3 <-> 1' Phosphoethanolamin lipidIVa C70H132N3O26P3 in the periplasm. Phosphoethanolamine lipid IVa transport via vector periplasm to extracellular, no gene assigned. MetaNetX MNXR138264.
- 1' Phosphoethanolamin lipidIVa C70H132N3O26P3 [periplasm] <-> Periplasmic lipid A binding protein [periplasm] + 1' Phosphoethanolamin lipidIVa C70H132N3O26P3 [extracellular space]. Phosphoethanolamine lipid IVa transport via vector periplasm to extracellular, no gene assigned. MetaNetX MNXR138265.

Subsystem: Lipopolysaccharide Biosynthesis / Recycling